One subsystem of 1316409.3 (emmamglass/PATHGENN), a genome-scale metabolic model of Streptococcus sp. HSISB1: 3 reactions and 2 genes.
The model file names no subsystems; reactions are grouped by the subsystem or pathway that their identifiers have in BiGG, VMH, KEGG or MetaCyc, so a group may be only a fragment of its pathway.
Gene identifiers with a prefix, such as sif:Sinf_0996, appear to be sequence matches in KEGG and can belong to other species.

1. 1D-myo-Inositol 1-phosphate phosphohydrolase, EC 3.1.3.25
   Inositol 1-phosphate + H2O → Phosphate + L-Inositol  (cytosol)
   Genes: sif:Sinf_0996

2. 1D-myo-Inositol 4-phosphate phosphohydrolase, EC 3.1.3.25
   Inositol 4-phosphate + H2O → Phosphate + L-Inositol  (cytosol)
   Genes: sif:Sinf_0996

3. scyllo-inositol:NADP+ oxidoreductase, EC 1.1.1.-, 1.1.1.371
   scyllo-Inositol + NADP ⇌ 2-Inosose + NADPH + H+  (cytosol)
   Genes: sif:Sinf_1463

Subsystem: Inositol phosphate metabolism